A KEGG organism pathway
Organism: Parvimonas micra (Prokaryotes > Bacteria > other Bacillota > Parvimonas) (part 2 of 3)
Genes are placed on KEGG's reference pathway by orthology. The organism may not use every step.

## Reaction sequence 15 (genes listed for only part of it)
Step 4: 3-Hydroxyglutaryl-[acp] methyl ester <=> Enoylglutaryl-[acp] methyl ester. 3-Hydroxyglutaryl-[acp] methyl ester <=> Enoylglutaryl-[acp] methyl ester + H2O (R10117, EC 4.2.1.59). Catalysed by 3-hydroxyacyl-[acyl-carrier-protein] dehydratase: NW74_06715.
Step 5: Enoylglutaryl-[acp] methyl ester <=> Glutaryl-[acp] methyl ester. Reaction R10118. No gene is listed for this step.
Step 6: Glutaryl-[acp] methyl ester <=> 3-Ketopimeloyl-[acp] methyl ester. Glutaryl-[acp] methyl ester + Malonyl-[acyl-carrier protein] <=> 3-Ketopimeloyl-[acp] methyl ester + CO2 + Acyl-carrier protein (R10119, EC 2.3.1.179). Catalysed by 3-oxoacyl-[acyl-carrier-protein] synthase II: NW74_06720.
Step 7: 3-Ketopimeloyl-[acp] methyl ester <=> 3-Hydroxypimeloyl-[acp] methyl ester. 3-Ketopimeloyl-[acp] methyl ester + NADPH + H+ <=> 3-Hydroxypimeloyl-[acp] methyl ester + NADP+ (R10120, EC 1.1.1.100). Catalysed by 3-oxoacyl-[acyl-carrier protein] reductase: NW74_06725, NW74_07035.
Step 8: 3-Hydroxypimeloyl-[acp] methyl ester <=> Enoylpimeloyl-[acp] methyl ester. 3-Hydroxypimeloyl-[acp] methyl ester <=> Enoylpimeloyl-[acp] methyl ester + H2O (R10121, EC 4.2.1.59). Catalysed by 3-hydroxyacyl-[acyl-carrier-protein] dehydratase: NW74_06715.
Step 9: Enoylpimeloyl-[acp] methyl ester <=> Pimeloyl-[acyl-carrier protein] methyl ester. Reaction R10122. No gene is listed for this step.
Step 10: Pimeloyl-[acyl-carrier protein] methyl ester <=> Pimeloyl-[acyl-carrier protein]. Reaction R09725. No gene is listed for this step.

## Reaction sequence 16 (genes listed for only part of it)
Step 1: L-Glutamine <=> Carbamoyl phosphate. Reaction R00575. No gene is listed for this step.
Step 2: Carbamoyl phosphate <=> N-Carbamoyl-L-aspartate. Carbamoyl phosphate + L-Aspartate <=> Orthophosphate + N-Carbamoyl-L-aspartate (R01397, EC 2.1.3.2). Catalysed by aspartate carbamoyltransferase catalytic subunit: NW74_07545; aspartate carbamoyltransferase regulatory subunit: NW74_07540.
Step 3: N-Carbamoyl-L-aspartate <=> (S)-Dihydroorotate. (S)-Dihydroorotate + H2O <=> N-Carbamoyl-L-aspartate (R01993, EC 3.5.2.3). Catalysed by dihydroorotase: NW74_07535.
Step 4: (S)-Dihydroorotate <=> Orotate. (S)-Dihydroorotate + NAD+ <=> Orotate + H+ + NADH (R01869, EC 1.3.1.14). Catalysed by dihydroorotate dehydrogenase electron transfer subunit: NW74_07525; dihydroorotate dehydrogenase (NAD+) catalytic subunit: NW74_07520.
Step 5: Orotate + 5-Phospho-alpha-D-ribose 1-diphosphate <=> Orotidine 5'-phosphate. Orotidine 5'-phosphate + Diphosphate <=> Orotate + 5-Phospho-alpha-D-ribose 1-diphosphate (R01870, EC 2.4.2.10). Catalysed by orotate phosphoribosyltransferase: NW74_07515.
Step 6: Orotidine 5'-phosphate <=> UMP. Orotidine 5'-phosphate <=> UMP + CO2 (R00965, EC 4.1.1.23). Catalysed by orotidine-5'-phosphate decarboxylase: NW74_07530.

## Reaction sequence 17 (genes listed for only part of it)
Step 1: IMP <=> Xanthosine 5'-phosphate. IMP + NAD+ + H2O <=> Xanthosine 5'-phosphate + NADH + H+ (R01130, EC 1.1.1.205). Catalysed by IMP dehydrogenase: NW74_02195.
Step 2: Xanthosine 5'-phosphate <=> GMP. ATP + Xanthosine 5'-phosphate + Ammonia <=> AMP + Diphosphate + GMP (R01230, EC 6.3.5.2). Catalysed by GMP synthase (glutamine-hydrolysing): NW74_04080. Alternatively: ATP + Xanthosine 5'-phosphate + L-Glutamine + H2O <=> AMP + Diphosphate + GMP + L-Glutamate (R01231, EC 6.3.5.2). Catalysed by GMP synthase (glutamine-hydrolysing): NW74_04080.
Step 3: GMP <=> GDP. ATP + GMP <=> ADP + GDP (R00332, EC 2.7.4.8). Catalysed by guanylate kinase: NW74_06125.
Step 4: GDP <=> GTP. Reaction R00330. No gene is listed for this step.

## Reaction sequence 18 (genes listed for only part of it)
Step 1: ADP <=> dADP. dADP + Thioredoxin disulfide + H2O <=> Thioredoxin + ADP (R02017, EC 1.17.4.1). Catalysed by ribonucleoside-diphosphate reductase alpha chain: NW74_04765; ribonucleoside-diphosphate reductase beta chain: NW74_04760.
Step 2: dADP <=> dATP. Reaction R01137. No gene is listed for this step.
Step 3: New starting compound: GDP <=> dGDP. dGDP + Thioredoxin disulfide + H2O <=> GDP + Thioredoxin (R02019, EC 1.17.4.1). Catalysed by ribonucleoside-diphosphate reductase alpha chain: NW74_04765; ribonucleoside-diphosphate reductase beta chain: NW74_04760.
Step 4: dGDP <=> dGTP. Reaction R01857. No gene is listed for this step.
Step 5: New starting compound: CDP <=> dCDP. dCDP + Thioredoxin disulfide + H2O <=> Thioredoxin + CDP (R02024, EC 1.17.4.1). Catalysed by ribonucleoside-diphosphate reductase alpha chain: NW74_04765; ribonucleoside-diphosphate reductase beta chain: NW74_04760.
Step 6: dCDP <=> dCTP. Reaction R02326. No gene is listed for this step.
Step 7: New starting compound: UDP <=> dUDP. dUDP + Thioredoxin disulfide + H2O <=> Thioredoxin + UDP (R02018, EC 1.17.4.1). Catalysed by ribonucleoside-diphosphate reductase alpha chain: NW74_04765; ribonucleoside-diphosphate reductase beta chain: NW74_04760.
Step 8: dUDP <=> dUTP. Reaction R02331. No gene is listed for this step.

## Reaction sequence 19 (genes listed for only part of it)
Step 1: UDP <=> dUDP. Reaction R02018 (NW74_04765, NW74_04760), as in step 7 of reaction sequence 18.
Step 2: dUDP <=> dUTP. Reaction R02331. No gene is listed for this step.
Step 3: dUTP <=> dUMP. dUTP + H2O <=> dUMP + Diphosphate (R02100, EC 3.6.1.23). Catalysed by dUTP diphosphatase: NW74_03930.
Step 4: dUMP <=> dTMP. dUMP + 5,10-Methylenetetrahydrofolate <=> Dihydrofolate + dTMP (R02101, EC 2.1.1.45). Catalysed by thymidylate synthase: NW74_01475.
Step 5: dTMP <=> dTDP. ATP + dTMP <=> ADP + dTDP (R02094, EC 2.7.4.9). Catalysed by dTMP kinase: NW74_01720.
Step 6: dTDP <=> dTTP. Reaction R02093. No gene is listed for this step.

## Reaction sequence 20 (genes listed for only part of it)
Step 1: IMP <=> N6-(1,2-Dicarboxyethyl)-AMP. GTP + IMP + L-Aspartate <=> GDP + Orthophosphate + N6-(1,2-Dicarboxyethyl)-AMP (R01135, EC 6.3.4.4). Catalysed by adenylosuccinate synthase: NW74_02690.
Step 2: N6-(1,2-Dicarboxyethyl)-AMP <=> AMP. N6-(1,2-Dicarboxyethyl)-AMP <=> Fumarate + AMP (R01083, EC 4.3.2.2). Catalysed by adenylosuccinate lyase: NW74_02875.
Step 3: AMP <=> ADP. ATP + AMP <=> 2 ADP (R00127, EC 2.7.4.3). Catalysed by adenylate kinase: NW74_03005.
Step 4: ADP <=> ATP. Reaction R00331. No gene is listed for this step.

## Reaction sequence 21 (genes listed for only part of it)
Step 1: UMP <=> UDP. ATP + UMP <=> ADP + UDP (R00158, EC 2.7.4.22). Catalysed by uridylate kinase: pyrH (NW74_04410).
Step 2: UDP <=> UTP. Reaction R00156. No gene is listed for this step.
Step 3: UTP <=> CTP. ATP + UTP + Ammonia <=> ADP + Orthophosphate + CTP (R00571, EC 6.3.4.2). Catalysed by CTP synthase: NW74_04650. Alternatively: ATP + UTP + L-Glutamine + H2O <=> ADP + Orthophosphate + CTP + L-Glutamate (R00573, EC 6.3.4.2). Catalysed by CTP synthase: NW74_04650.
Step 4: CTP <=> CDP. Reaction R00570. No gene is listed for this step.

## Reaction sequence 22 (genes listed for only part of it)
Step 1: alpha-D-Glucose <=> alpha-D-Glucose 6-phosphate. Reaction R01786 or R02189. No gene is listed for this step.
Step 2: alpha-D-Glucose 6-phosphate <=> D-Glucose 1-phosphate. D-Glucose 1-phosphate <=> alpha-D-Glucose 6-phosphate (R00959, EC 5.4.2.2). Catalysed by phosphoglucomutase: NW74_05100.
Step 3: D-Glucose 1-phosphate <=> UDP-glucose. UTP + D-Glucose 1-phosphate <=> Diphosphate + UDP-glucose (R00289, EC 2.7.7.9). Catalysed by UTP--glucose-1-phosphate uridylyltransferase: NW74_07560.

## Reaction sequence 23 (genes listed for only part of it)
Step 1: Octanoyl-[acp] <=> [Lipoyl-carrier protein E2]-N6-octanoyl-L-lysine. Reaction R12427. No gene is listed for this step.
Step 2: [Lipoyl-carrier protein E2]-N6-octanoyl-L-lysine <=> Enzyme N6-(dihydrolipoyl)lysine. [Lipoyl-carrier protein E2]-N6-octanoyl-L-lysine + [Fe-S] cluster scaffold protein carrying a [4Fe-4S]2+ cluster + 2 S-Adenosyl-L-methionine + 2 Reduced [2Fe-2S] ferredoxin + 8 H+ <=> Enzyme N6-(dihydrolipoyl)lysine + [Fe-S] cluster scaffold protein + 2 Hydrogen sulfide + 4 Fe2+ + 2 L-Methionine + 2 5'-Deoxyadenosine + 2 Oxidized [2Fe-2S] ferredoxin (R12423, EC 2.8.1.8). Catalysed by lipoyl synthase: NW74_07185.
Step 3: From the substrate of step 1: Octanoyl-[acp] <=> [Glycine cleavage system H]-N6-octanoyl-L-lysine. Reaction R12428. No gene is listed for this step.
Step 4: [Glycine cleavage system H]-N6-octanoyl-L-lysine <=> Dihydrolipoylprotein. [Glycine cleavage system H]-N6-octanoyl-L-lysine + [Fe-S] cluster scaffold protein carrying a [4Fe-4S]2+ cluster + 2 S-Adenosyl-L-methionine + 2 Reduced [2Fe-2S] ferredoxin + 8 H+ <=> Dihydrolipoylprotein + [Fe-S] cluster scaffold protein + 2 Hydrogen sulfide + 4 Fe2+ + 2 L-Methionine + 2 5'-Deoxyadenosine + 2 Oxidized [2Fe-2S] ferredoxin (R12424, EC 2.8.1.8). Catalysed by lipoyl synthase: NW74_07185.

## Further reactions
* Fumarate <=> (S)-Malate. (S)-Malate <=> Fumarate + H2O (R01082, EC 4.2.1.2). Catalysed by fumarate hydratase, class II: NW74_00435.
* Pyruvate <=> Phosphoenolpyruvate. ATP + Pyruvate + Orthophosphate <=> AMP + Phosphoenolpyruvate + Diphosphate (R00206, EC 2.7.9.1). Catalysed by pyruvate, orthophosphate dikinase: NW74_01545.
* L-Methionine <=> S-Adenosyl-L-methionine. Orthophosphate + Diphosphate + S-Adenosyl-L-methionine <=> ATP + L-Methionine + H2O (R00177, EC 2.5.1.6). Catalysed by S-adenosylmethionine synthetase: NW74_04350.
* 5'-Methylthioadenosine <=> 5-Methylthio-D-ribose. 5'-Methylthioadenosine + H2O <=> Adenine + 5-Methylthio-D-ribose (R01401, EC 3.2.2.9). Catalysed by adenosylhomocysteine nucleosidase: NW74_00495.
* CTP + D-Ribitol 5-phosphate <=> CDP-ribitol. CTP + D-Ribitol 5-phosphate <=> Diphosphate + CDP-ribitol (R02921, EC 2.7.7.40). Catalysed by D-ribitol-5-phosphate cytidylyltransferase: NW74_04240.
* alpha-D-Glucose 6-phosphate <=> beta-D-Glucose 6-phosphate (R02739, EC 5.3.1.9). Catalysed by glucose-6-phosphate isomerase: NW74_01760.
* L-Glutamate <=> L-Glutamyl-tRNA(Glu). tRNA(Glu) + L-Glutamate + ATP <=> L-Glutamyl-tRNA(Glu) + Diphosphate + AMP (R05578, EC 6.1.1.24). Catalysed by nondiscriminating glutamyl-tRNA synthetase: NW74_06870.
* Uridine <=> alpha-D-Ribose 1-phosphate. Uridine + Orthophosphate <=> Uracil + alpha-D-Ribose 1-phosphate (R01876, EC 2.4.2.3). Catalysed by uridine phosphorylase: NW74_04610.
* Guanosine <=> alpha-D-Ribose 1-phosphate. Guanosine + Orthophosphate <=> Guanine + alpha-D-Ribose 1-phosphate (R02147, EC 2.4.2.1). Catalysed by purine-nucleoside phosphorylase: NW74_05955.
* Riboflavin <=> FMN. ATP + Riboflavin <=> ADP + FMN (R00549, EC 2.7.1.26). Catalysed by riboflavin kinase / FMN adenylyltransferase: NW74_02170.
* FMN <=> FAD. ATP + FMN <=> Diphosphate + FAD (R00161, EC 2.7.7.2). Catalysed by riboflavin kinase / FMN adenylyltransferase: NW74_02170.
* Adenylyl-[sulfur-carrier protein] <=> Thiocarboxy-[sulfur-carrier protein]. [Enzyme]-S-sulfanylcysteine + Adenylyl-[sulfur-carrier protein] + Reduced acceptor <=> AMP + Thiocarboxy-[sulfur-carrier protein] + [Enzyme]-cysteine + Acceptor (R07461, EC 2.8.1.4). Catalysed by tRNA uracil 4-sulfurtransferase: NW74_00060.
* L-Cystathionine <=> L-Homocysteine. L-Cystathionine + H2O <=> L-Homocysteine + Ammonia + Pyruvate (R01286, EC 4.4.1.13). Catalysed by cysteine-S-conjugate beta-lyase: NW74_04345.
* L-Homocysteine <=> L-Methionine. 5-Methyltetrahydropteroyltri-L-glutamate + L-Homocysteine <=> Tetrahydropteroyltri-L-glutamate + L-Methionine (R04405, EC 2.1.1.14). Catalysed by 5-methyltetrahydropteroyltriglutamate--homocysteine methyltransferase: NW74_05540.
* Deamino-NAD+ <=> NAD+. ATP + Deamino-NAD+ + Ammonia <=> AMP + Diphosphate + NAD+ (R00189, EC 6.3.1.5). Catalysed by NAD+ synthase: NW74_02225.
* Enzyme N6-(dihydrolipoyl)lysine <=> Enzyme N6-(lipoyl)lysine. Enzyme N6-(dihydrolipoyl)lysine + NAD+ <=> Enzyme N6-(lipoyl)lysine + NADH + H+ (R07618, EC 1.8.1.4). Catalysed by dihydrolipoyl dehydrogenase: NW74_01935, NW74_05165.
* 3-Methylbutanoyl-CoA <=> 3-Methylcrotonyl-CoA. 3-Methylbutanoyl-CoA + FAD <=> 3-Methylcrotonyl-CoA + FADH2 (R04095, EC 1.3.8.4). Catalysed by isovaleryl-CoA dehydrogenase: NW74_05550.
* L-Glutamate <=> N-Acetyl-L-glutamate. Acetyl-CoA + L-Glutamate <=> CoA + N-Acetyl-L-glutamate (R00259, EC 2.3.1.1). Catalysed by N-acetylglutamate synthase: NW74_06875.
* Anthraniloyl-CoA <=> 2-Methylquinolin-4-ol. Anthraniloyl-CoA + 2 Malonyl-CoA <=> 2-Methylquinolin-4-ol + 3 CO2 + 3 CoA (R12049, EC 2.3.1.-). Catalysed by acyl carrier protein: NW74_03895, NW74_06770.
* D-4'-Phosphopantothenate <=> (R)-4'-Phosphopantothenoyl-L-cysteine. CTP + D-4'-Phosphopantothenate + L-Cysteine <=> CMP + Diphosphate + (R)-4'-Phosphopantothenoyl-L-cysteine (R04231, EC 6.3.2.5). Catalysed by phosphopantothenoylcysteine decarboxylase / phosphopantothenate---cysteine ligase: NW74_06115.
* (R)-4'-Phosphopantothenoyl-L-cysteine <=> Pantetheine 4'-phosphate. (R)-4'-Phosphopantothenoyl-L-cysteine <=> Pantetheine 4'-phosphate + CO2 (R03269, EC 4.1.1.36). Catalysed by phosphopantothenoylcysteine decarboxylase / phosphopantothenate---cysteine ligase: NW74_06115.
* Pantetheine 4'-phosphate <=> Dephospho-CoA. ATP + Pantetheine 4'-phosphate <=> Diphosphate + Dephospho-CoA (R03035, EC 2.7.7.3). Catalysed by pantetheine-phosphate adenylyltransferase: NW74_03660.
* Inosine <=> Hypoxanthine. Inosine + Orthophosphate <=> Hypoxanthine + alpha-D-Ribose 1-phosphate (R01863, EC 2.4.2.1). Catalysed by purine-nucleoside phosphorylase: NW74_05955.
* Thiamin monophosphate <=> Thiamine. Thiamin monophosphate + H2O <=> Thiamine + Orthophosphate (R02135, EC 3.1.3.100). Catalysed by ribosome biogenesis GTPase / thiamine phosphate phosphatase: NW74_05490.
* Thiamine <=> Thiamin diphosphate. ATP + Thiamine <=> AMP + Thiamin diphosphate (R00619, EC 2.7.6.2). Catalysed by thiamine pyrophosphokinase: NW74_05350.
* 2-trans,6-trans-Farnesal <=> Farnesoic acid. 2-trans,6-trans-Farnesal + NAD+ + H2O <=> Farnesoic acid + NADH + H+ (R08146, EC 1.2.1.3). Catalysed by aldehyde dehydrogenase (NAD+): NW74_01695.
* S-Adenosyl-L-homocysteine <=> S-Ribosyl-L-homocysteine. S-Adenosyl-L-homocysteine + H2O <=> S-Ribosyl-L-homocysteine + Adenine (R00194, EC 3.2.2.9). Catalysed by adenosylhomocysteine nucleosidase: NW74_00495.
* Ammonia <=> L-Glutamine. ATP + L-Glutamate + Ammonia <=> ADP + Orthophosphate + L-Glutamine (R00253, EC 6.3.1.2). Catalysed by glutamine synthetase: NW74_04655.
* Carbamoyl phosphate <=> L-Citrulline. Carbamoyl phosphate + L-Ornithine <=> Orthophosphate + L-Citrulline (R01398, EC 2.1.3.3). Catalysed by ornithine carbamoyltransferase: NW74_01345.
* D-glycero-beta-D-manno-Heptose 1,7-bisphosphate <=> D-glycero-beta-D-manno-Heptose 1-phosphate. D-glycero-beta-D-manno-Heptose 1,7-bisphosphate + H2O <=> D-glycero-beta-D-manno-Heptose 1-phosphate + Orthophosphate (R05647, EC 3.1.3.82). Catalysed by D-glycero-D-manno-heptose 1,7-bisphosphate phosphatase: NW74_06815.
* Pantothenate <=> D-4'-Phosphopantothenate. ATP + Pantothenate <=> ADP + D-4'-Phosphopantothenate (R03018, EC 2.7.1.33). Catalysed by type III pantothenate kinase: NW74_04640.
* GTP <=> (8S)-3',8-Cyclo-7,8-dihydroguanosine 5'-triphosphate. GTP + S-Adenosyl-L-methionine + Reduced acceptor <=> (8S)-3',8-Cyclo-7,8-dihydroguanosine 5'-triphosphate + 5'-Deoxyadenosine + L-Methionine + Acceptor (R09394, EC 4.1.99.22). Catalysed by GTP 3',8-cyclase: NW74_07625.
* (8S)-3',8-Cyclo-7,8-dihydroguanosine 5'-triphosphate <=> Precursor Z. (8S)-3',8-Cyclo-7,8-dihydroguanosine 5'-triphosphate + H2O <=> Precursor Z + Diphosphate (R11372, EC 4.6.1.17). Catalysed by cyclic pyranopterin monophosphate synthase: moaC (NW74_07620).
* Adenylated molybdopterin <=> Molybdoenzyme molybdenum cofactor. Adenylated molybdopterin + Molybdate <=> Molybdoenzyme molybdenum cofactor + AMP + H2O (R09735, EC 2.10.1.1). Catalysed by molybdopterin molybdotransferase: NW74_01770.
* L-Serine <=> Pyruvate. L-Serine <=> Pyruvate + Ammonia (R00220, EC 4.3.1.17). Catalysed by L-serine dehydratase: NW74_06585, NW74_06590.
* 3-Aminopropanal <=> beta-Alanine. 3-Aminopropanal + NAD+ + H2O <=> beta-Alanine + NADH + H+ (R00904, EC 1.2.1.3). Catalysed by aldehyde dehydrogenase (NAD+): NW74_01695.
* N4-Acetylaminobutanal <=> 4-Acetamidobutanoate. N4-Acetylaminobutanal + NAD+ + H2O <=> 4-Acetamidobutanoate + NADH + H+ (R05050, EC 1.2.1.3). Catalysed by aldehyde dehydrogenase (NAD+): NW74_01695.
* UDP-alpha-D-galactose <=> UDP-glucose. UDP-glucose <=> UDP-alpha-D-galactose (R00291, EC 5.1.3.2). Catalysed by UDP-glucose 4-epimerase: NW74_02175.
* 1-Acyl-sn-glycerol 3-phosphate <=> Phosphatidate. Phosphatidate + CoA <=> 1-Acyl-sn-glycerol 3-phosphate + Acyl-CoA (R02241, EC 2.3.1.51). Catalysed by 1-acyl-sn-glycerol-3-phosphate acyltransferase: NW74_04455.
* 2,5-Dioxopentanoate <=> 2-Oxoglutarate. 2,5-Dioxopentanoate + NADP+ + H2O <=> 2-Oxoglutarate + NADPH + H+ (R00264, EC 1.2.1.3). Catalysed by aldehyde dehydrogenase (NAD+): NW74_01695.
* D-glycero-alpha-D-manno-Heptose 1,7-bisphosphate <=> D-glycero-alpha-D-manno-Heptose 1-phosphate. D-glycero-alpha-D-manno-Heptose 1,7-bisphosphate + H2O <=> D-glycero-alpha-D-manno-Heptose 1-phosphate + Orthophosphate (R09771, EC 3.1.3.83). Catalysed by D-glycero-D-manno-heptose 1,7-bisphosphate phosphatase: NW74_06815.
* Phosphatidate <=> CDP-diacylglycerol. CTP + Phosphatidate <=> Diphosphate + CDP-diacylglycerol (R01799, EC 2.7.7.41). Catalysed by phosphatidate cytidylyltransferase: NW74_04395.
* UDP-2-acetamido-4-dehydro-2,6-dideoxyglucose <=> UDP-2-acetamido-4-amino-2,4,6-trideoxy-D-galactose. UDP-2-acetamido-4-dehydro-2,6-dideoxyglucose + L-Glutamate <=> UDP-2-acetamido-4-amino-2,4,6-trideoxy-D-galactose + 2-Oxoglutarate (R13442, EC 2.6.1.-). Catalysed by UDP-4-amino-4,6-dideoxy-N-acetyl-beta-L-altrosamine / UDP-2-acetamido-4-dehydro-2,6-dideoxyglucose transaminase: NW74_07565.
* D-Glucose 1-phosphate <=> D-Glucose 6-phosphate (R08639, EC 5.4.2.2). Catalysed by phosphoglucomutase: NW74_05100.
* Ubiquinone + NADH + H+ => Ubiquinol + NAD+. Ubiquinone + NADH + H+ + 4 H+ <=> Ubiquinol + NAD+ + 4 H+ (R11945, EC 7.1.1.2). Catalysed by NADH-quinone oxidoreductase subunit E: NW74_07155; NADH-quinone oxidoreductase subunit G: NW74_03330, NW74_07165.
* D-Ribose 5-phosphate <=> 5-Phospho-alpha-D-ribose 1-diphosphate. ATP + D-Ribose 5-phosphate <=> AMP + 5-Phospho-alpha-D-ribose 1-diphosphate (R01049, EC 2.7.6.1). Catalysed by ribose-phosphate pyrophosphokinase: NW74_04550.
* ADP + Orthophosphate <=> ATP + H2O. ATP + H2O <=> ADP + Orthophosphate (R00086, EC 3.6.1.15). Catalysed by nucleoside-triphosphatase: NW74_06285.
* D-Ribose 5-phosphate + D-Glyceraldehyde 3-phosphate + L-Glutamine <=> Pyridoxal phosphate. D-Ribose 5-phosphate + D-Glyceraldehyde 3-phosphate + L-Glutamine <=> Pyridoxal phosphate + L-Glutamate + 3 H2O + Orthophosphate (R10089, EC 4.3.3.6). Catalysed by pyridoxal 5'-phosphate synthase pdxS subunit: NW74_05355.
* 2-Oxoadipate <=> Glutaryl-CoA. 2-Oxoadipate + CoA + NAD+ <=> Glutaryl-CoA + CO2 + NADH + H+ (R01933, EC 1.2.1.-). Catalysed by dihydrolipoyl dehydrogenase: NW74_01935, NW74_05165.
* Malonyl-[acyl-carrier protein] + Hexadecanoyl-[acp] <=> 3-Oxostearoyl-[acp]. Hexadecanoyl-[acp] + Malonyl-[acyl-carrier protein] <=> 3-Oxostearoyl-[acp] + Acyl-carrier protein + CO2 (R07762, EC 2.3.1.179). Catalysed by 3-oxoacyl-[acyl-carrier-protein] synthase II: NW74_06720.
* 3-Oxostearoyl-[acp] <=> (3R)-3-Hydroxyoctadecanoyl-[acyl-carrier protein]. 3-Oxostearoyl-[acp] + NADPH + H+ <=> (3R)-3-Hydroxyoctadecanoyl-[acyl-carrier protein] + NADP+ (R07763, EC 1.1.1.100). Catalysed by 3-oxoacyl-[acyl-carrier protein] reductase: NW74_06725, NW74_07035.
* (3R)-3-Hydroxyoctadecanoyl-[acyl-carrier protein] <=> (2E)-Octadecenoyl-[acp]. (3R)-3-Hydroxyoctadecanoyl-[acyl-carrier protein] <=> (2E)-Octadecenoyl-[acp] + H2O (R07764, EC 2.3.1.-, 4.2.1.-). Catalysed by 3-hydroxyacyl-[acyl-carrier-protein] dehydratase: NW74_06715.
* (2E)-Octadecenoyl-[acp] <=> Octadecanoyl-[acyl-carrier protein]. (2E)-Octadecenoyl-[acp] + NADH + H+ <=> Octadecanoyl-[acyl-carrier protein] + NAD+ (R07765, EC 1.3.1.9). Catalysed by enoyl-[acyl-carrier protein] reductase II: NW74_06740.
* Octanoic acid <=> [Lipoyl-carrier protein E2]-N6-octanoyl-L-lysine. ATP + Octanoic acid + Lipoyl-carrier protein E2 <=> [Lipoyl-carrier protein E2]-N6-octanoyl-L-lysine + AMP + Diphosphate (R12429, EC 6.3.1.20). Catalysed by lipoate---protein ligase: NW74_05160, NW74_07190.
* Retinol <=> Retinal. Retinol + NAD+ <=> Retinal + NADH + H+ (R02124, EC 1.1.1.1). Catalysed by alcohol dehydrogenase, propanol-preferring: adhP (NW74_00650).
* Propanoyl-CoA <=> Propanoyl phosphate. Propanoyl-CoA + Orthophosphate <=> Propanoyl phosphate + CoA (R00921, EC 2.3.1.8). Catalysed by phosphate acetyltransferase: NW74_00275.
* Fumarate <=> L-Aspartate. L-Aspartate <=> Fumarate + Ammonia (R00490, EC 4.3.1.1). Catalysed by aspartate ammonia-lyase: aspA (NW74_00440).
* L-Glutamate <=> D-Glutamate (R00260, EC 5.1.1.3). Catalysed by glutamate racemase: NW74_06345.
* 2-Oxoglutarate <=> L-Glutamate. L-Glutamate + NAD+ + H2O <=> 2-Oxoglutarate + Ammonia + NADH + H+ (R00243, EC 1.4.1.2). Catalysed by glutamate dehydrogenase: NW74_04660.
* Glycine <=> L-2-Amino-3-oxobutanoic acid. Acetyl-CoA + Glycine <=> CoA + L-2-Amino-3-oxobutanoic acid (R00371, EC 2.3.1.29). Catalysed by glycine C-acetyltransferase: NW74_07490.
* Ammonia <=> Carbamoyl phosphate. ATP + Ammonia + HCO3- <=> ADP + Carbamoyl phosphate + H2O (R00150, EC 2.7.2.2). Catalysed by carbamate kinase: NW74_01350.
* L-Aspartate <=> D-Aspartate (R00491, EC 5.1.1.13). Catalysed by aspartate racemase: NW74_01815.
* Acetaldehyde <=> Acetate. Acetaldehyde + NAD+ + H2O <=> Acetate + NADH + H+ (R00710, EC 1.2.1.3). Catalysed by aldehyde dehydrogenase (NAD+): NW74_01695.
* Pyruvate <=> Acetyl-CoA. Pyruvate + CoA + NAD+ <=> Acetyl-CoA + CO2 + NADH + H+ (R00209, EC 1.2.1.104). Catalysed by pyruvate dehydrogenase E1 component subunit alpha: NW74_05180; pyruvate dehydrogenase E1 component subunit beta: NW74_05175; dihydrolipoyl dehydrogenase: NW74_01935, NW74_05165; pyruvate dehydrogenase E2 component (dihydrolipoyllysine-residue acetyltransferase): NW74_05170.
* Pyruvate <=> Acetyl-CoA. Acetyl-CoA + Formate <=> CoA + Pyruvate (R00212, EC 2.3.1.54). Catalysed by formate C-acetyltransferase: NW74_00655.
* Pyruvate <=> L-Cysteine. L-Cysteine + H2O <=> Hydrogen sulfide + Pyruvate + Ammonia (R00782, EC 4.4.1.13). Catalysed by cysteine-S-conjugate beta-lyase: NW74_04345.
* L-Cystine <=> Thiocysteine. L-Cystine + H2O <=> Pyruvate + Ammonia + Thiocysteine (R02408, EC 4.4.1.13). Catalysed by cysteine-S-conjugate beta-lyase: NW74_04345.
* D-Alanine <=> D-Alanyl-D-alanine. ATP + 2 D-Alanine <=> ADP + Orthophosphate + D-Alanyl-D-alanine (R01150, EC 6.3.2.4). Catalysed by D-alanine-D-alanine ligase: NW74_06380.
* D-Alanine <=> O-D-Alanyl-poly(ribitol phosphate). ATP + D-Alanine + Poly(ribitol phosphate) <=> AMP + Diphosphate + O-D-Alanyl-poly(ribitol phosphate) (R02718, EC 6.1.1.13). Catalysed by D-alanine--poly(phosphoribitol) ligase subunit 1: NW74_05455; D-alanine--poly(phosphoribitol) ligase subunit 2: NW74_05450.
* L-Cysteine + [Enzyme]-cysteine <=> [Enzyme]-S-sulfanylcysteine. [Enzyme]-cysteine + L-Cysteine <=> [Enzyme]-S-sulfanylcysteine + L-Alanine (R07460, EC 2.8.1.7). Catalysed by cysteine desulfurase: NW74_00065, NW74_03045.
* Phosphoenolpyruvate <=> Pyruvate. Nucleoside triphosphate + Pyruvate <=> NDP + Phosphoenolpyruvate (R02320, EC 2.7.1.40). Catalysed by pyruvate kinase: NW74_04255.
* 2-Oxoglutarate <=> Succinyl-CoA. 2-Oxoglutarate + CoA + NAD+ <=> Succinyl-CoA + CO2 + NADH + H+ (R08549, EC 1.2.1.105). Catalysed by dihydrolipoyl dehydrogenase: NW74_01935, NW74_05165.
* (S)-Methylmalonate semialdehyde <=> Methylmalonate. (S)-Methylmalonate semialdehyde + NAD+ + H2O <=> Methylmalonate + NADH + H+ (R03869, EC 1.2.1.3). Catalysed by aldehyde dehydrogenase (NAD+): NW74_01695.
* D-Ribulose 5-phosphate <=> D-Ribitol 5-phosphate. D-Ribitol 5-phosphate + NADP+ <=> D-Ribulose 5-phosphate + NADPH + H+ (R01525, EC 1.1.1.405). Catalysed by ribitol-5-phosphate 2-dehydrogenase (NADP+): NW74_04235.
* GTP <=> Guanosine 3'-diphosphate 5'-triphosphate. ATP + GTP <=> AMP + Guanosine 3'-diphosphate 5'-triphosphate (R00429, EC 2.7.6.5). Catalysed by GTP diphosphokinase / guanosine-3',5'-bis(diphosphate) 3'-diphosphatase: NW74_03570.
* Guanosine 3',5'-bis(diphosphate) <=> GDP. Guanosine 3',5'-bis(diphosphate) + H2O <=> GDP + Diphosphate (R00336, EC 3.1.7.2). Catalysed by GTP diphosphokinase / guanosine-3',5'-bis(diphosphate) 3'-diphosphatase: NW74_03570.
* GDP <=> GTP. GTP + Pyruvate <=> GDP + Phosphoenolpyruvate (R00430, EC 2.7.1.40). Catalysed by pyruvate kinase: NW74_04255.
* GTP <=> 3',5'-Cyclic GMP. GTP <=> 3',5'-Cyclic GMP + Diphosphate (R00434, EC 4.6.1.1). Catalysed by adenylate cyclase, class 2: NW74_02780.
* Guanine <=> GMP. GMP + Diphosphate <=> Guanine + 5-Phospho-alpha-D-ribose 1-diphosphate (R01229, EC 2.4.2.8). Catalysed by hypoxanthine phosphoribosyltransferase: NW74_04180, NW74_05415.
* Xanthine <=> Xanthosine 5'-phosphate. Xanthosine 5'-phosphate + Diphosphate <=> Xanthine + 5-Phospho-alpha-D-ribose 1-diphosphate (R02142, EC 2.4.2.8). Catalysed by hypoxanthine phosphoribosyltransferase: NW74_04180, NW74_05415.
* Xanthosine <=> Xanthine. Xanthosine + Orthophosphate <=> Xanthine + alpha-D-Ribose 1-phosphate (R02297, EC 2.4.2.1). Catalysed by purine-nucleoside phosphorylase: NW74_05955.
* dGTP <=> dGMP. dGTP + H2O <=> dGMP + Diphosphate (R01855, EC 3.6.1.-). Catalysed by XTP/dITP diphosphohydrolase: NW74_06685.
* Deoxyguanosine <=> Guanine. Deoxyguanosine + Orthophosphate <=> Guanine + 2-Deoxy-D-ribose 1-phosphate (R01969, EC 2.4.2.1). Catalysed by purine-nucleoside phosphorylase: NW74_05955.
* GTP <=> dGTP. GTP + Formate <=> dGTP + CO2 + H2O (R11633, EC 1.1.98.6). Catalysed by ribonucleoside-triphosphate reductase (formate): NW74_01845.
* Dihydrofolate <=> Folate. Dihydrofolate + NAD+ <=> Folate + NADH + H+ (R02235, EC 1.5.1.3). Catalysed by dihydrofolate reductase: NW74_06220.
* Folate <=> Tetrahydrofolate. Tetrahydrofolate + 2 NAD+ <=> Folate + 2 NADH + 2 H+ (R00937, EC 1.5.1.3). Catalysed by dihydrofolate reductase: NW74_06220.
* Folinic acid <=> 5,10-Methenyltetrahydrofolate. ATP + Folinic acid + H+ <=> ADP + Orthophosphate + 5,10-Methenyltetrahydrofolate (R02301, EC 6.3.3.2). Catalysed by 5-formyltetrahydrofolate cyclo-ligase: NW74_03195.
* Tetrahydrofolate <=> 10-Formyltetrahydrofolate. L-Methionyl-tRNA + 10-Formyltetrahydrofolate <=> Tetrahydrofolate + N-Formylmethionyl-tRNA (R03940, EC 2.1.2.9). Catalysed by methionyl-tRNA formyltransferase: NW74_06100.
* Tetrahydrofolate <=> 5,10-Methenyltetrahydrofolate. 5'-Phosphoribosylglycinamide + 5,10-Methenyltetrahydrofolate + H2O <=> 5'-Phosphoribosyl-N-formylglycinamide + Tetrahydrofolate (R04326, EC 2.1.2.2). Catalysed by phosphoribosylglycinamide formyltransferase 1: NW74_03405.
* Folate <=> Tetrahydrofolate. Tetrahydrofolate + 2 NADP+ <=> Folate + 2 NADPH + 2 H+ (R00940, EC 1.5.1.3). Catalysed by dihydrofolate reductase: NW74_06220.
* Dihydrofolate <=> Folate. Dihydrofolate + NADP+ <=> Folate + NADPH + H+ (R02236, EC 1.5.1.3). Catalysed by dihydrofolate reductase: NW74_06220.
* L-Methionine <=> Methanethiol. O-Acetyl-L-homoserine + Methanethiol <=> L-Methionine + Acetate (R00651, EC 2.5.1.49). Catalysed by O-acetylhomoserine (thiol)-lyase: NW74_01675.
* Adenosine <=> Adenine. Adenosine + Orthophosphate <=> Adenine + alpha-D-Ribose 1-phosphate (R01561, EC 2.4.2.1). Catalysed by purine-nucleoside phosphorylase: NW74_05955.
* AMP <=> Adenine. AMP + Diphosphate <=> Adenine + 5-Phospho-alpha-D-ribose 1-diphosphate (R00190, EC 2.4.2.7). Catalysed by adenine phosphoribosyltransferase: NW74_05435.
* ATP <=> 3',5'-Cyclic AMP. ATP <=> 3',5'-Cyclic AMP + Diphosphate (R00089, EC 4.6.1.1). Catalysed by adenylate cyclase, class 2: NW74_02780.
* dATP <=> dADP. dATP + Pyruvate <=> dADP + Phosphoenolpyruvate (R01138, EC 2.7.1.40). Catalysed by pyruvate kinase: NW74_04255.
* dADP <=> dAMP. ATP + dAMP <=> ADP + dADP (R01547, EC 2.7.4.3). Catalysed by adenylate kinase: NW74_03005.
* Deoxyadenosine <=> Adenine. Deoxyadenosine + Orthophosphate <=> Adenine + 2-Deoxy-D-ribose 1-phosphate (R02557, EC 2.4.2.1). Catalysed by purine-nucleoside phosphorylase: NW74_05955.
* ATP <=> dATP. ATP + Formate <=> dATP + CO2 + H2O (R11634, EC 1.1.98.6). Catalysed by ribonucleoside-triphosphate reductase (formate): NW74_01845.
* L-Methionine <=> L-Methionine S-oxide. L-Methionine + Thioredoxin disulfide + H2O <=> L-Methionine S-oxide + Thioredoxin (R02025, EC 1.8.4.14). Catalysed by L-methionine (R)-S-oxide reductase: NW74_07440.
* 1-(5'-Phosphoribosyl)-5-amino-4-imidazolecarboxamide <=> 5-Amino-4-imidazolecarboxyamide. 1-(5'-Phosphoribosyl)-5-amino-4-imidazolecarboxamide + Diphosphate <=> 5-Amino-4-imidazolecarboxyamide + 5-Phospho-alpha-D-ribose 1-diphosphate (R04378, EC 2.4.2.7). Catalysed by adenine phosphoribosyltransferase: NW74_05435.
* Hypoxanthine <=> Deoxyinosine. Deoxyinosine + Orthophosphate <=> Hypoxanthine + 2-Deoxy-D-ribose 1-phosphate (R02748, EC 2.4.2.1). Catalysed by purine-nucleoside phosphorylase: NW74_05955.
* IMP <=> Hypoxanthine. IMP + Diphosphate <=> Hypoxanthine + 5-Phospho-alpha-D-ribose 1-diphosphate (R01132, EC 2.4.2.8). Catalysed by hypoxanthine phosphoribosyltransferase: NW74_04180, NW74_05415.
* Dimethylallyl diphosphate <=> tRNA containing 6-isopentenyladenosine. Dimethylallyl diphosphate + tRNA adenine <=> Diphosphate + tRNA containing 6-isopentenyladenosine (R01122, EC 2.5.1.75). Catalysed by tRNA dimethylallyltransferase: NW74_03745.

The pathway described above: Metabolic pathways - Parvimonas micra
KEGG pathway pmic01100
